De Novo Triacylglycerol Biosynthesis TG(18:1(9Z)/20:4(5Z,8Z,11Z,14Z)/20:4(8Z,11Z,14Z,17Z)) (SMP0066549, PW067559)

Organism: Mus musculus
Category: Metabolic

Reactions:
1. NADH + Dihydroxyacetone phosphate + Hydrogen Ion => NAD + Glycerol 3-phosphate; catalyst: Glycerol-3-phosphate dehydrogenase [NAD(+)], cytoplasmic (Gpd1)
2. Oleoyl-CoA + Glycerol 3-phosphate => Coenzyme A + LPA(18:1(9Z)/0:0); catalyst: Glycerol-3-phosphate acyltransferase 1, mitochondrial (Gpam)
3. Transport: LPA(18:1(9Z)/0:0) [Mitochondrial Outer Membrane] => LPA(18:1(9Z)/0:0) [Endoplasmic Reticulum Membrane]
4. LPA(18:1(9Z)/0:0) + Arachidonyl-CoA => Coenzyme A + PA(18:1(9Z)/20:4(5Z,8Z,11Z,14Z)); catalyst: 1-acyl-sn-glycerol-3-phosphate acyltransferase beta (Agpat2)
5. PA(18:1(9Z)/20:4(5Z,8Z,11Z,14Z)) + Water => DG(18:1(9Z)/20:4(5Z,8Z,11Z,14Z)/0:0) + Phosphate; catalyst: Phosphatidate phosphatase LPIN1 (Lpin1)
6. DG(18:1(9Z)/20:4(5Z,8Z,11Z,14Z)/0:0) + Eicosatetraenoyl-CoA => Coenzyme A + TG(18:1(9Z)/20:4(5Z,8Z,11Z,14Z)/20:4(8Z,11Z,14Z,17Z)); catalyst: Diacylglycerol O-acyltransferase 1 (Dgat1)

Linked pathways:
Glycolysis via Dihydroxyacetone phosphate

Proteins:
Diacylglycerol O-acyltransferase 1 (Dgat1, Q9Z2A7); Glycerol-3-phosphate acyltransferase 1, mitochondrial (Gpam, Q61586); Phosphatidate phosphatase LPIN1 (Lpin1, Q91ZP3); 1-acyl-sn-glycerol-3-phosphate acyltransferase beta (Agpat2, Q8K3K7); Glycerol-3-phosphate dehydrogenase [NAD(+)], cytoplasmic (Gpd1, P13707)

Metabolites:
Arachidonyl-CoA; Coenzyme A; DG(18:1(9Z)/20:4(5Z,8Z,11Z,14Z)/0:0); Dihydroxyacetone phosphate; Eicosatetraenoyl-CoA; Glycerol 3-phosphate; Hydrogen Ion; LPA(18:1(9Z)/0:0); NAD; NADH; Oleoyl-CoA; PA(18:1(9Z)/20:4(5Z,8Z,11Z,14Z)); Phosphate; TG(18:1(9Z)/20:4(5Z,8Z,11Z,14Z)/20:4(8Z,11Z,14Z,17Z)); Water

Summary:
A triglyceride (TG, triacylglycerol, TAG, or triacylglyceride) is an ester derived from glycerol and three fatty acids. Triglycerides are the main constituents of body fat in humans and other animals, as well as vegetable fat. They are also present in the blood to enable the bidirectional transference of adipose fat and blood glucose from the liver, and are a major component of human skin oils (Wikipedia). De novo biosynthesis of triglycerides is also known as the phosphatidic acid pathway, and it is mainly associated with the liver and adipose tissue. All membrane-localized enzymes are coloured dark green in the image. First, dihydroxyacetone phosphate (or glycerone phosphate) from glycolysis is used by the cytosolic enzyme glycerol-3-phosphate dehydrogenase [NAD(+)] to synthesize sn-glycerol 3-phosphate. Second, the mitochondrial outer membrane enzyme glycerol-3-phosphate acyltransferase esterifies an acyl-group to the sn-1 position of sn-glycerol 3-phosphate to form 1-acyl-sn-glycerol 3-phosphate (lysophosphatidic acid or LPA). The next three steps are localized to the endoplasmic reticulum membrane. The enzyme 1-acyl-sn-glycerol-3-phosphate acyltransferase converts LPA into phosphatidic acid (1,2-diacyl-sn-glycerol 3-phosphate) by esterifying an acyl-group to the sn-2 position of the glycerol backbone. Next, magnesium-dependent phosphatidate phosphatase catalyzes the conversion of phosphatidic acid into diacylglycerol. Last, the enzyme diacylglycerol O-acyltransferase synthesizes triacylglycerol from diacylglycerol and a fatty acyl-CoA.